A KEGG organism pathway
Organism: Maribacter sp. 1_2014MBL_MicDiv (Prokaryotes > Bacteria > Bacteroidota > Maribacter)
Projected from a reference pathway through KEGG orthologs, so not all of it need apply to this organism.

Reactions:
L-Tyrosine <=> 3-(4-Hydroxyphenyl)pyruvate. L-Tyrosine + 2-Oxoglutarate <=> 3-(4-Hydroxyphenyl)pyruvate + L-Glutamate (R00734, EC 2.6.1.1, 2.6.1.9). Catalysed by aspartate aminotransferase: YQ22_03515, YQ22_03830; histidinol-phosphate aminotransferase: YQ22_05225, YQ22_10590, YQ22_16885.
Prephenate => 3-(4-Hydroxyphenyl)pyruvate. Prephenate + NAD+ <=> 3-(4-Hydroxyphenyl)pyruvate + CO2 + NADH + H+ (R01728, EC 1.3.1.12). Catalysed by prephenate dehydrogenase: YQ22_04165.

This pathway is Novobiocin biosynthesis - Maribacter sp. 1_2014MBL_MicDiv.
KEGG pathway marm00401
Class: Metabolism > Biosynthesis of other secondary metabolites
